One subsystem of AGORA2 Staphylococcus aureus M0270, a genome-scale metabolic model of Staphylococcus aureus M0270, version 2.01: 160 reactions and 22 genes.

reaction | equation | compartment | EC | gene rule | PMID
14-methyl-hexa-decanoyl-ACP[acyl-carrier-protein] transferase | 14-methyl-hexa-decanoyl-ACP + CoA <-> acyl carrier protein + fa12coa,Anteiso-C17:0 CoA Anteisoheptadecanoyl-CoA | cytosol | 2.3.1.180 | B957_RS13485 | -
2-methylbutanoyl-CoA[acyl-carrier-protein] transferase | 2-methylbutanoyl-CoA(4-) + acyl carrier protein <-> 2-methylbutanoyl-ACP,2-methylbutyryl-ACP + CoA | cytosol | 2.3.1.180 | B957_RS13485 | -
12-methyl-tetra-decanoyl-ACP[acyl-carrier-protein] transferase | 12-methyl-tetra-decanoyl-ACP + CoA <-> acyl carrier protein + fa4coa,Anteiso-C15:0 CoA Anteisopentadecanoyl-CoA | cytosol | 2.3.1.180 | B957_RS13485 | -
2-methylpropionyl-CoA[acyl-carrier-protein] transferase | acyl carrier protein + isobutyryl-CoA(4-) <-> 2-methylpropionyl-ACP,isobutyryl-ACP + CoA | cytosol | 2.3.1.180 | B957_RS13485 | -
14-methyl-pentadecanoyl-ACP[acyl-carrier-protein] transferase | 14-methyl-pentadecanoyl-ACP + CoA <-> acyl carrier protein + fa6coa,Iso-C16:0 CoA Isohexadecanoyl-CoA | cytosol | 2.3.1.180 | B957_RS13485 | -
15-methyl-hexa-decanoyl-ACP[acyl-carrier-protein] transferase | 15-methyl-hexa-decanoyl-ACP + CoA <-> acyl carrier protein + fa11coa, Iso-C17:0 CoA Isoheptadecanoyl-CoA | cytosol | 2.3.1.180 | B957_RS13485 | -
13-methyl-tetra-decanoyl-ACP[acyl-carrier-protein] transferase | 13-methyl-tetra-decanoyl-ACP + CoA <-> acyl carrier protein + fa3coa,Iso-C15:0 CoA Isopentadecanoyl-CoA | cytosol | 2.3.1.180 | B957_RS13485 | -
12-methyl-tridecanoyl-ACP[acyl-carrier-protein] transferase | 12-methyl-tridecanoyl-ACP + CoA <-> acyl carrier protein + fa1coa,Iso-C14:0 CoA Isotetradecanoyl-CoA | cytosol | 2.3.1.180 | B957_RS13485 | -
3-methylbutanoyl-CoA[acyl-carrier-protein] transferase | acyl carrier protein + Isovaleryl-CoA <-> 3-methylbutanoyl-ACP,isovaleryl-ACP + CoA | cytosol | 2.3.1.180 | B957_RS13485 | -
hexadecanoyl-ACP[acyl-carrier-protein] transferase | CoA + Palmitoyl-ACP (n-C16:0ACP) <-> acyl carrier protein + Palmitoyl-CoA (n-C16:0CoA) | cytosol | 2.3.1.180 | B957_RS13485 | -
stearyl-ACP[acyl-carrier-protein] transferase | CoA + Octadecanoyl-ACP (n-C18:0ACP) <-> acyl carrier protein + Stearoyl-CoA (n-C18:0CoA) | cytosol | 2.3.1.180 | B957_RS13485 | -
tetradecanoyl-ACP[acyl-carrier-protein] transferase | CoA + Myristoyl-ACP (n-C14:0ACP) <-> acyl carrier protein + Tetradecanoyl-CoA (n-C14:0CoA) | cytosol | 2.3.1.180 | B957_RS13485 | -
myristoyl-1-acylglycerol-3-phosphate O-acyltransferase | 1-tetradecanoyl-sn-glycerol 3-phosphate + Tetradecanoyl-CoA (n-C14:0CoA) -> CoA + 1,2-ditetradecanoyl-sn-glycerol 3-phosphate | cytosol | 2.3.1.51 | B957_RS16510 | -
CDP-diacylglycerol synthetase (n-C14:0) | CTP + H+ + 1,2-ditetradecanoyl-sn-glycerol 3-phosphate -> CDP-1,2-ditetradecanoylglycerol + Diphosphate | cytosol | 2.7.7.41 | B957_RS14005 | -
Phosphatidylglycerol synthase (n-C14:0) | CDP-1,2-ditetradecanoylglycerol + Glycerol 3-phosphate -> CMP + H+ + Phosphatidylglycerophosphate (ditetradecanoyl, n-C14:0) | cytosol | 2.7.8.5 | B957_RS14115 | -
stearoyl-1-acylglycerol-3-phosphate O-acyltransferase | 1-octadecanoyl-sn-glycerol 3-phosphate + Stearoyl-CoA (n-C18:0CoA) -> CoA + 1,2-dioctadecanoyl-sn-glycerol 3-phosphate | cytosol | 2.3.1.51 | B957_RS16510 | -
CDP-diacylglycerol synthetase (n-C18:0) | CTP + H+ + 1,2-dioctadecanoyl-sn-glycerol 3-phosphate -> CDP-1,2-dioctadecanoylglycerol + Diphosphate | cytosol | 2.7.7.41 | B957_RS14005 | -
Phosphatidylglycerol synthase (n-C18:0) | CDP-1,2-dioctadecanoylglycerol + Glycerol 3-phosphate -> CMP + H+ + Phosphatidylglycerophosphate (dioctadecanoyl, n-C18:0) | cytosol | 2.7.8.5 | B957_RS14115 | -
phosphatidylglycerol phosphate phosphatase (n-C18:0) | H2O + Phosphatidylglycerophosphate (dioctadecanoyl, n-C18:0) -> Phosphatidylglycerol (dioctadecanoyl, n-C18:0) + phosphate | cytosol | 3.1.3.27 | - | -
stearoyl-cardiolipin synthase | 2 Phosphatidylglycerol (dioctadecanoyl, n-C18:0) <-> cardiolipin (tetraoctadecanoyl, n-C18:0) + Glycerol | cytosol | 2.7.8.- | B957_RS09445 or B957_RS14295 | -
myristoyl-cardiolipin synthase | 2 Phosphatidylglycerol (ditetradecanoyl, n-C14:0) <-> cardiolipin (tetratetradecanoyl, n-C14:0) + Glycerol | cytosol | 2.7.8.- | B957_RS14295 or B957_RS09445 | -
palmitoyl-cardiolipin synthase | 2 Phosphatidylglycerol (dihexadecanoyl, n-C16:0) <-> cardiolipin (tetrahexadecanoyl, n-C16:0) + Glycerol | cytosol | 2.7.8.- | B957_RS09445 or B957_RS14295 | -
anteisopentadecanoyl-cardiolipin synthase | 2 Phosphatidylglycerol (12-methyl-tetradecanoyl, anteiso-C15) <-> cardiolipin (12-methyl-tetradecanoyl, anteiso-C15) + Glycerol | cytosol | 2.7.8.- | B957_RS14295 or B957_RS09445 | -
anteisoheptadecanoyl-cardiolipin synthase | 2 Phosphatidylglycerol (14-methyl-hexadecanoyl, anteiso-C17) <-> cardiolipin (14-methyl-hexadecanoyl, anteiso-C17) + Glycerol | cytosol | 2.7.8.- | B957_RS14295 or B957_RS09445 | -
isotetradecanoyl-cardiolipin synthase | 2 Phosphatidylglycerol (12-methyltridecanoyl, iso-C14) <-> cardiolipin (12-methyl-tridecanoyl, iso-C14) + Glycerol | cytosol | 2.7.8.- | B957_RS09445 or B957_RS14295 | -
isopentadecanoyl-cardiolipin synthase | 2 Phosphatidylglycerol (13-methyltetradecanoyl, iso-C15) <-> cardiolipin (13-methyl-tetradecanoyl, iso-C15) + Glycerol | cytosol | 2.7.8.- | B957_RS09445 or B957_RS14295 | -
isohexadecanoyl-cardiolipin synthase | 2 Phosphatidylglycerol (14-methylpentadecanoyl, iso-C16) <-> cardiolipin (14-methyl-pentadecanoyl, iso-C16) + Glycerol | cytosol | 2.7.8.- | B957_RS09445 or B957_RS14295 | -
isoheptadecanoyl-cardiolipin synthase | 2 Phosphatidylglycerol (15-methyl-hexadecanoyl, iso-C17) <-> cardiolipin (15-methyl-hexadecanoyl, iso-C17) + Glycerol | cytosol | 2.7.8.- | B957_RS09445 or B957_RS14295 | -
Glycerol Kinase | ATP + Glycerol -> ADP + Glycerol 3-phosphate + H+ | cytosol | 2.7.1.30 | B957_RS14195 | -
glycerol-3-phosphate acyltransferase (C12:0) | Dodecanoyl-ACP (n-C12:0ACP) + Glycerol 3-phosphate -> 1-acyl-sn-glycerol 3-phosphate(2-) + acyl carrier protein | cytosol | 2.3.1.15 | B957_RS14470 and B957_RS13480 | -
1-tetradecanoyl-sn-glycerol 3-phosphate O-acyltransferase (n-C12:0) | 1-acyl-sn-glycerol 3-phosphate(2-) + Dodecanoyl-ACP (n-C12:0ACP) -> acyl carrier protein + 1,2-didodecanoyl-sn-glycerol 3-phosphate | cytosol | 2.3.1.51 | B957_RS16510 | -
CDP-diacylglycerol synthetase (n-C12:0) | CTP + H+ + 1,2-didodecanoyl-sn-glycerol 3-phosphate -> CDP-1,2-didodecanoylglycerol + Diphosphate | cytosol | 2.7.7.41 | B957_RS14005 | -
Phosphatidylglycerol synthase (n-C12:0) | CDP-1,2-didodecanoylglycerol + Glycerol 3-phosphate -> CMP + H+ + Phosphatidylglycerophosphate (didodecanoyl, n-C12:0) | cytosol | 2.7.8.5 | B957_RS14115 | -
Lysophospholipase L1 (2-acylglycerophosphotidate, n-C12:0) | 1-acyl-sn-glycerol 3-phosphate(2-) + H2O -> laurate + Glycerol 3-phosphate + H+ | cytosol | 3.1.1.5 | B957_RS14205 or B957_RS16690 | -
glycerol-3-phosphate acyltransferase (C14:0) | Glycerol 3-phosphate + Myristoyl-ACP (n-C14:0ACP) -> 1-tetradecanoyl-sn-glycerol 3-phosphate + acyl carrier protein | cytosol | 2.3.1.15 | B957_RS14470 and B957_RS13480 | -
1-tetradecanoyl-sn-glycerol 3-phosphate O-acyltransferase (n-C14:0) | 1-tetradecanoyl-sn-glycerol 3-phosphate + Myristoyl-ACP (n-C14:0ACP) -> acyl carrier protein + 1,2-ditetradecanoyl-sn-glycerol 3-phosphate | cytosol | 2.3.1.51 | B957_RS16510 | -
Lysophospholipase L1 (2-acylglycerophosphotidate, n-C14:0) | 1-tetradecanoyl-sn-glycerol 3-phosphate + H2O -> Glycerol 3-phosphate + H+ + tetradecanoate (n-C14:0) | cytosol | 3.1.1.5 | B957_RS14205 or B957_RS16690 | -
glycerol-3-phosphate acyltransferase (C14:1) | Glycerol 3-phosphate + cis-tetradec-7-enoyl-[acyl-carrier protein] (n-C14:1) -> 1-tetradec-7-enoyl-sn-glycerol 3-phosphate + acyl carrier protein | cytosol | 2.3.1.15 | B957_RS13480 and B957_RS14470 | -
1-tetradec-7-enoyl-sn-glycerol 3-phosphate O-acyltransferase (n-C14:1) | 1-tetradec-7-enoyl-sn-glycerol 3-phosphate + cis-tetradec-7-enoyl-[acyl-carrier protein] (n-C14:1) -> acyl carrier protein + 1,2-ditetradec-7-enoyl-sn-glycerol 3-phosphate | cytosol | 2.3.1.51 | B957_RS16510 | -
CDP-diacylglycerol synthetase (n-C14:1) | CTP + H+ + 1,2-ditetradec-7-enoyl-sn-glycerol 3-phosphate -> CDP-1,2-ditetradec-7-enoylglycerol + Diphosphate | cytosol | 2.7.7.41 | B957_RS14005 | -
Phosphatidylglycerol synthase (n-C14:1) | CDP-1,2-ditetradec-7-enoylglycerol + Glycerol 3-phosphate -> CMP + H+ + Phosphatidylglycerophosphate (ditetradec-7-enoyl, n-C14:1) | cytosol | 2.7.8.5 | B957_RS14115 | -
Lysophospholipase L1 (2-acylglycerophosphotidate, n-C14:1) | 1-tetradec-7-enoyl-sn-glycerol 3-phosphate + H2O -> Glycerol 3-phosphate + H+ + tetradecenoate (n-C14:1) | cytosol | 3.1.1.5 | B957_RS14205 or B957_RS16690 | -
glycerol-3-phosphate acyltransferase (C16:0) | Glycerol 3-phosphate + Palmitoyl-ACP (n-C16:0ACP) -> 1-hexadecanoyl-sn-glycerol 3-phosphate + acyl carrier protein | cytosol | 2.3.1.15 | B957_RS14470 and B957_RS13480 | -
palmitoyl-1-acylglycerol-3-phosphate O-acyltransferase | 1-hexadecanoyl-sn-glycerol 3-phosphate + Palmitoyl-CoA (n-C16:0CoA) -> CoA + 1,2-dihexadecanoyl-sn-glycerol 3-phosphate | cytosol | 2.3.1.51 | B957_RS16510 | -
CDP-diacylglycerol synthetase (n-C16:0) | CTP + H+ + 1,2-dihexadecanoyl-sn-glycerol 3-phosphate -> CDP-1,2-dihexadecanoylglycerol + Diphosphate | cytosol | 2.7.7.41 | B957_RS14005 | -
Phosphatidylglycerol synthase (n-C16:0) | CDP-1,2-dihexadecanoylglycerol + Glycerol 3-phosphate -> CMP + H+ + Phosphatidylglycerophosphate (dihexadecanoyl, n-C16:0) | cytosol | 2.7.8.5 | B957_RS14115 | -
1-hexadecanoyl-sn-glycerol 3-phosphate O-acyltransferase (n-C16:0) | 1-hexadecanoyl-sn-glycerol 3-phosphate + Palmitoyl-ACP (n-C16:0ACP) -> acyl carrier protein + 1,2-dihexadecanoyl-sn-glycerol 3-phosphate | cytosol | 2.3.1.51 | B957_RS16510 | -
Lysophospholipase L1 (2-acylglycerophosphotidate, n-C16:0) | 1-hexadecanoyl-sn-glycerol 3-phosphate + H2O -> Glycerol 3-phosphate + H+ + Hexadecanoate (n-C16:0) | cytosol | 3.1.1.5 | B957_RS16690 or B957_RS14205 | -
glycerol-3-phosphate acyltransferase (C16:1) | Glycerol 3-phosphate + cis-hexadec-9-enoyl-[acyl-carrier protein] (n-C16:1) -> 1-hexadec-9-enoyl-sn-glycerol 3-phosphate + acyl carrier protein | cytosol | 2.3.1.15 | B957_RS13480 and B957_RS14470 | -
1-hexadec-7-enoyl-sn-glycerol 3-phosphate O-acyltransferase (n-C16:1) | 1-hexadec-9-enoyl-sn-glycerol 3-phosphate + cis-hexadec-9-enoyl-[acyl-carrier protein] (n-C16:1) -> acyl carrier protein + 1,2-dihexadec-9-enoyl-sn-glycerol 3-phosphate | cytosol | 2.3.1.51 | B957_RS16510 | -
CDP-diacylglycerol synthetase (n-C16:1) | CTP + H+ + 1,2-dihexadec-9-enoyl-sn-glycerol 3-phosphate -> CDP-1,2-dihexadec-9-enoylglycerol + Diphosphate | cytosol | 2.7.7.41 | B957_RS14005 | -
Phosphatidylglycerol synthase (n-C16:1) | CDP-1,2-dihexadec-9-enoylglycerol + Glycerol 3-phosphate -> CMP + H+ + Phosphatidylglycerophosphate (dihexadec-9-enoyl, n-C16:1) | cytosol | 2.7.8.5 | B957_RS14115 | -
Lysophospholipase L1 (2-acylglycerophosphotidate, n-C16:1) | 1-hexadec-9-enoyl-sn-glycerol 3-phosphate + H2O -> Glycerol 3-phosphate + H+ + Hexadecenoate (n-C16:1) | cytosol | 3.1.1.5 | B957_RS16690 or B957_RS14205 | -
glycerol-3-phosphate acyltransferase (C18:0) | Glycerol 3-phosphate + Octadecanoyl-ACP (n-C18:0ACP) -> 1-octadecanoyl-sn-glycerol 3-phosphate + acyl carrier protein | cytosol | 2.3.1.15 | B957_RS14470 and B957_RS13480 | -
1-octadecanoyl-sn-glycerol 3-phosphate O-acyltransferase (n-C18:0) | 1-octadecanoyl-sn-glycerol 3-phosphate + Octadecanoyl-ACP (n-C18:0ACP) -> acyl carrier protein + 1,2-dioctadecanoyl-sn-glycerol 3-phosphate | cytosol | 2.3.1.51 | B957_RS16510 | -
Phosphatidate phosphatase (n-C18:0) | H2O + 1,2-dioctadecanoyl-sn-glycerol 3-phosphate -> 1,2-Diacyl-sn-glycerol (dioctadecanoyl, n-C18:0) + phosphate | cytosol | 3.1.3.4 | - | -
diacylglycerol kinase (n-C18:0) | 1,2-Diacyl-sn-glycerol (dioctadecanoyl, n-C18:0) + ATP -> ADP + H+ + 1,2-dioctadecanoyl-sn-glycerol 3-phosphate | cytosol | 2.7.1.107 | B957_RS15780 | -
Lysophospholipase L1 (2-acylglycerophosphotidate, n-C18:0) | 1-octadecanoyl-sn-glycerol 3-phosphate + H2O -> Glycerol 3-phosphate + H+ + octadecanoate (n-C18:0) | cytosol | 3.1.1.5 | B957_RS16690 or B957_RS14205 | -
glycerol-3-phosphate acyltransferase (C18:1) | Glycerol 3-phosphate + cis-octadec-11-enoyl-[acyl-carrier protein] (n-C18:1) -> 1-octadec-11-enoyl-sn-glycerol 3-phosphate + acyl carrier protein | cytosol | 2.3.1.15 | B957_RS13480 and B957_RS14470 | -
1-octadec-7-enoyl-sn-glycerol 3-phosphate O-acyltransferase (n-C18:1) | 1-octadec-11-enoyl-sn-glycerol 3-phosphate + cis-octadec-11-enoyl-[acyl-carrier protein] (n-C18:1) -> acyl carrier protein + 1,2-dioctadec-11-enoyl-sn-glycerol 3-phosphate | cytosol | 2.3.1.51 | B957_RS16510 | -
CDP-diacylglycerol synthetase (n-C18:1) | CTP + H+ + 1,2-dioctadec-11-enoyl-sn-glycerol 3-phosphate -> CDP-1,2-dioctadec-11-enoylglycerol + Diphosphate | cytosol | 2.7.7.41 | B957_RS14005 | -
Phosphatidylglycerol synthase (n-C18:1) | CDP-1,2-dioctadec-11-enoylglycerol + Glycerol 3-phosphate -> CMP + H+ + Phosphatidylglycerophosphate (dioctadec-11-enoyl, n-C18:1) | cytosol | 2.7.8.5 | B957_RS14115 | -
Lysophospholipase L1 (2-acylglycerophosphotidate, n-C18:1) | 1-octadec-11-enoyl-sn-glycerol 3-phosphate + H2O -> Glycerol 3-phosphate + H+ + octadecenoate (n-C18:1) | cytosol | 3.1.1.5 | B957_RS16690 or B957_RS14205 | -
anteisopentadecanoyl-glycerol-3-phosphate O-acyltransferase | fa4coa,Anteiso-C15:0 CoA Anteisopentadecanoyl-CoA + Glycerol 3-phosphate + H+ -> 1-anteisopentadecanoyl-sn-glycerol 3-phosphate (12-methyl-tetradecanoyl, anteiso-C15) + CoA | cytosol | 2.3.1.15 | B957_RS14470 and B957_RS13480 | -
anteisopentadecanoyl-1-acylglycerol-3-phosphate O-acyltransferase | 1-anteisopentadecanoyl-sn-glycerol 3-phosphate (12-methyl-tetradecanoyl, anteiso-C15) + fa4coa,Anteiso-C15:0 CoA Anteisopentadecanoyl-CoA -> CoA + H+ + 1,2-dianteisopentadecanoyl-sn-glycerol 3-phosphate (12-methyl-tetradecanoyl, anteiso-C15) | cytosol | 2.3.1.51 | B957_RS16510 | -
anteisopentadecanoyl-phosphatidate cytidylyltransferase | CTP + H+ + 1,2-dianteisopentadecanoyl-sn-glycerol 3-phosphate (12-methyl-tetradecanoyl, anteiso-C15) -> CDP-1,2-dianteisopentadecanoylglycerol (12-methyl-tetradecanoyl, anteiso-C15) + Diphosphate | cytosol | 2.7.7.41 | B957_RS14005 | -
anteisopentadecanoyl-CDPdiacylglycerolsn-glycerol-3-phosphate 3-phosphatidyltransferase | CDP-1,2-dianteisopentadecanoylglycerol (12-methyl-tetradecanoyl, anteiso-C15) + Glycerol 3-phosphate -> CMP + H+ + Phosphatidylglycerophosphate (12-methyl-tetradecanoyl, anteiso-C15) | cytosol | 2.7.8.5 | B957_RS14115 | -
anteisoheptadecanoyl-glycerol-3-phosphate O-acyltransferase | fa12coa,Anteiso-C17:0 CoA Anteisoheptadecanoyl-CoA + Glycerol 3-phosphate -> 1-anteisoheptadecanoyl-sn-glycerol 3-phosphate (14-methyl-hexadecanoyl, anteiso-C17) + CoA | cytosol | 2.3.1.15 | B957_RS14470 and B957_RS13480 | -
anteisoheptadecanoyl-1-acylglycerol-3-phosphate O-acyltransferase | 1-anteisoheptadecanoyl-sn-glycerol 3-phosphate (14-methyl-hexadecanoyl, anteiso-C17) + fa12coa,Anteiso-C17:0 CoA Anteisoheptadecanoyl-CoA -> CoA + 1,2-dianteisoheptadecanoyl-sn-glycerol 3-phosphate (14-methyl-hexadecanoyl, anteiso-C17) | cytosol | 2.3.1.51 | B957_RS16510 | -
anteisoheptadecanoyl-phosphatidate cytidylyltransferase | CTP + H+ + 1,2-dianteisoheptadecanoyl-sn-glycerol 3-phosphate (14-methyl-hexadecanoyl, anteiso-C17) -> CDP-1,2-dianteisoheptadecanoylglycerol (14-methyl-hexadecanoyl, anteiso-C17) + Diphosphate | cytosol | 2.7.7.41 | B957_RS14005 | -
anteisoheptadecanoyl-CDPdiacylglycerolsn-glycerol-3-phosphate 3-phosphatidyltransferase | CDP-1,2-dianteisoheptadecanoylglycerol (14-methyl-hexadecanoyl, anteiso-C17) + Glycerol 3-phosphate -> CMP + H+ + Phosphatidylglycerophosphate (14-methyl-hexadecanoyl, anteiso-C17) | cytosol | 2.7.8.5 | B957_RS14115 | -
anteisoheptadecanoyl-Phosphatidylglycerophosphate phosphohydrolase | H2O + Phosphatidylglycerophosphate (14-methyl-hexadecanoyl, anteiso-C17) -> Phosphatidylglycerol (14-methyl-hexadecanoyl, anteiso-C17) + phosphate | cytosol | 3.1.3.27 | - | -
anteisoheptadecanoyl-CDPdiacylglycerol-serine O-phosphatidyltransferase | CDP-1,2-dianteisoheptadecanoylglycerol (14-methyl-hexadecanoyl, anteiso-C17) + L-serine -> CMP + H+ + Phosphatidylserine (14-methyl-hexadecanoyl, anteiso-C17) | cytosol | 2.7.8.8 | - | -
anteisoheptadecanoyl-phosphatidylserine decarboxylase | H+ + Phosphatidylserine (14-methyl-hexadecanoyl, anteiso-C17) -> CO2 + Phosphatidylethanolamine (14-methyl-hexadecanoyl, anteiso-C17) | cytosol | 4.1.1.65 | - | -
anteisoheptadecanoyl-phosphatidic acid phosphatase | H2O + 1,2-dianteisoheptadecanoyl-sn-glycerol 3-phosphate (14-methyl-hexadecanoyl, anteiso-C17) -> 1,2-Dianteisoheptadecanoyl-sn-glycerol + phosphate | cytosol | 3.1.3.4 | - | -
anteisoheptadecanoyl-UDP-glucosyltransferase (monoglucosyl) | 1,2-Dianteisoheptadecanoyl-sn-glycerol + UDPglucose <-> H+ + Monoglucosyl-1,2 dianteisoheptadecanoylglycerol + UDP | cytosol | - | B957_RS12375 | -
anteisoheptadecanoyl-UDP-glucosyltransferase (diglucosyl) | Monoglucosyl-1,2 dianteisoheptadecanoylglycerol + UDPglucose <-> Diglucosyl-1,2 dianteisoheptadecanoylglycerol + H+ + UDP | cytosol | - | B957_RS12375 | -
anteisoheptadecanoyl-Diacylglycerol kinase | 1,2-Dianteisoheptadecanoyl-sn-glycerol + ATP -> ADP + H+ + 1,2-dianteisoheptadecanoyl-sn-glycerol 3-phosphate (14-methyl-hexadecanoyl, anteiso-C17) | cytosol | 2.7.1.107 | B957_RS15780 | -
isotetradecanoyl-glycerol-3-phosphate O-acyltransferase | Glycerol 3-phosphate + H+ + fa1coa,Iso-C14:0 CoA Isotetradecanoyl-CoA -> 1-isotetradecanoyl-sn-glycerol 3-phosphate (12-methyl-tridecanoyl, iso-C14) + CoA | cytosol | 2.3.1.15 | B957_RS14470 and B957_RS13480 | -
isotetradecanoyl-1-acylglycerol-3-phosphate O-acyltransferase | 1-isotetradecanoyl-sn-glycerol 3-phosphate (12-methyl-tridecanoyl, iso-C14) + fa1coa,Iso-C14:0 CoA Isotetradecanoyl-CoA -> CoA + H+ + 1,2-diisotetradecanoyl-sn-glycerol 3-phosphate (12-methyl-tridecanoyl, iso-C14) | cytosol | 2.3.1.51 | B957_RS16510 | -
isotetradecanoyl-phosphatidate cytidylyltransferase | CTP + H+ + 1,2-diisotetradecanoyl-sn-glycerol 3-phosphate (12-methyl-tridecanoyl, iso-C14) -> CDP-1,2-diisotetradecanoylglycerol (12-methyl-tridecanoyl, iso-C14) + Diphosphate | cytosol | 2.7.7.41 | B957_RS14005 | -
isotetradecanoyl-CDPdiacylglycerolsn-glycerol-3-phosphate 3-phosphatidyltransferase | CDP-1,2-diisotetradecanoylglycerol (12-methyl-tridecanoyl, iso-C14) + Glycerol 3-phosphate -> CMP + H+ + Phosphatidylglycerophosphate (12-methyltridecanoyl, iso-C14) | cytosol | 2.7.8.5 | B957_RS14115 | -
isopentadecanoyl-glycerol-3-phosphate O-acyltransferase | Glycerol 3-phosphate + H+ + fa3coa,Iso-C15:0 CoA Isopentadecanoyl-CoA -> 1-isopentadecanoyl-sn-glycerol 3-phosphate (13-methyl-tetradecanoyl, iso-C15) + CoA | cytosol | 2.3.1.15 | B957_RS13480 and B957_RS14470 | -
isopentadecanoyl-1-acylglycerol-3-phosphate O-acyltransferase | 1-isopentadecanoyl-sn-glycerol 3-phosphate (13-methyl-tetradecanoyl, iso-C15) + fa3coa,Iso-C15:0 CoA Isopentadecanoyl-CoA -> CoA + H+ + 1,2-diisopentadecanoyl-sn-glycerol 3-phosphate (13-methyl-tetradecanoyl, iso-C15) | cytosol | 2.3.1.51 | B957_RS16510 | -
isopentadecanoyl-phosphatidate cytidylyltransferase | CTP + H+ + 1,2-diisopentadecanoyl-sn-glycerol 3-phosphate (13-methyl-tetradecanoyl, iso-C15) -> CDP-1,2-diisopentadecanoylglycerol (13-methyl-tetradecanoyl, iso-C15) + Diphosphate | cytosol | 2.7.7.41 | B957_RS14005 | -
isopentadecanoyl-CDPdiacylglycerolsn-glycerol-3-phosphate 3-phosphatidyltransferase | CDP-1,2-diisopentadecanoylglycerol (13-methyl-tetradecanoyl, iso-C15) + Glycerol 3-phosphate -> CMP + H+ + Phosphatidylglycerophosphate (13-methyltetradecanoyl, iso-C15) | cytosol | 2.7.8.5 | B957_RS14115 | -
isohexadecanoyl-glycerol-3-phosphate O-acyltransferase | Glycerol 3-phosphate + H+ + fa6coa,Iso-C16:0 CoA Isohexadecanoyl-CoA -> 1-isohexadecanoyl-sn-glycerol 3-phosphate (14-methyl-pentadecanoyl, iso-C16) + CoA | cytosol | 2.3.1.15 | B957_RS14470 and B957_RS13480 | -
isohexadecanoyl-1-acylglycerol-3-phosphate O-acyltransferase | 1-isohexadecanoyl-sn-glycerol 3-phosphate (14-methyl-pentadecanoyl, iso-C16) + fa6coa,Iso-C16:0 CoA Isohexadecanoyl-CoA -> CoA + H+ + 1,2-diisohexadecanoyl-sn-glycerol 3-phosphate (14-methyl-pentadecanoyl, iso-C16) | cytosol | 2.3.1.51 | B957_RS16510 | -
isohexadecanoyl-phosphatidate cytidylyltransferase | CTP + H+ + 1,2-diisohexadecanoyl-sn-glycerol 3-phosphate (14-methyl-pentadecanoyl, iso-C16) -> CDP-1,2-diisohexadecanoylglycerol (14-methyl-pentadecanoyl, iso-C16) + Diphosphate | cytosol | 2.7.7.41 | B957_RS14005 | -
isohexadecanoyl-CDPdiacylglycerolsn-glycerol-3-phosphate 3-phosphatidyltransferase | CDP-1,2-diisohexadecanoylglycerol (14-methyl-pentadecanoyl, iso-C16) + Glycerol 3-phosphate -> CMP + H+ + Phosphatidylglycerophosphate (14-methylpentadecanoyl, iso-C16) | cytosol | 2.7.8.5 | B957_RS14115 | -
isoheptadecanoyl-glycerol-3-phosphate O-acyltransferase | Glycerol 3-phosphate + fa11coa, Iso-C17:0 CoA Isoheptadecanoyl-CoA -> 1-isoheptadecanoyl-sn-glycerol 3-phosphate (15-methyl-hexadecanoyl, iso-C17) + CoA | cytosol | 2.3.1.15 | B957_RS13480 and B957_RS14470 | -
isoheptadecanoyl-1-acylglycerol-3-phosphate O-acyltransferase | 1-isoheptadecanoyl-sn-glycerol 3-phosphate (15-methyl-hexadecanoyl, iso-C17) + fa11coa, Iso-C17:0 CoA Isoheptadecanoyl-CoA -> CoA + 1,2-diisoheptadecanoyl-sn-glycerol 3-phosphate (15-methyl-hexadecanoyl, iso-C17) | cytosol | 2.3.1.51 | B957_RS16510 | -
isoheptadecanoyl-phosphatidate cytidylyltransferase | CTP + H+ + 1,2-diisoheptadecanoyl-sn-glycerol 3-phosphate (15-methyl-hexadecanoyl, iso-C17) -> CDP-1,2-diisoheptadecanoylglycerol (15-methyl-hexadecanoyl, iso-C17) + Diphosphate | cytosol | 2.7.7.41 | B957_RS14005 | -
isoheptadecanoyl-CDPdiacylglycerolsn-glycerol-3-phosphate 3-phosphatidyltransferase | CDP-1,2-diisoheptadecanoylglycerol (15-methyl-hexadecanoyl, iso-C17) + Glycerol 3-phosphate -> CMP + H+ + Phosphatidylglycerophosphate (15-methyl-hexadecanoyl, iso-C17) | cytosol | 2.7.8.5 | B957_RS14115 | -
isoheptadecanoyl-Phosphatidylglycerophosphate phosphohydrolase | H2O + Phosphatidylglycerophosphate (15-methyl-hexadecanoyl, iso-C17) -> Phosphatidylglycerol (15-methyl-hexadecanoyl, iso-C17) + phosphate | cytosol | 3.1.3.27 | - | -
isoheptadecanoyl-CDPdiacylglycerol-serine O-phosphatidyltransferase | CDP-1,2-diisoheptadecanoylglycerol (15-methyl-hexadecanoyl, iso-C17) + L-serine -> CMP + H+ + Phosphatidylserine (15-methyl-hexadecanoyl, iso-C17) | cytosol | 2.7.8.8 | - | -
isoheptadecanoyl-phosphatidylserine decarboxylase | H+ + Phosphatidylserine (15-methyl-hexadecanoyl, iso-C17) -> CO2 + Phosphatidylethanolamine (15-methyl-hexadecanoyl, iso-C17) | cytosol | 4.1.1.65 | - | -
isoheptadecanoyl-phosphatidic acid phosphatase | H2O + 1,2-diisoheptadecanoyl-sn-glycerol 3-phosphate (15-methyl-hexadecanoyl, iso-C17) -> 1,2-Diisoheptadecanoyl-sn-glycerol + phosphate | cytosol | 3.1.3.4 | - | -
isoheptadecanoyl-Diacylglycerol kinase | 1,2-Diisoheptadecanoyl-sn-glycerol + ATP -> ADP + H+ + 1,2-diisoheptadecanoyl-sn-glycerol 3-phosphate (15-methyl-hexadecanoyl, iso-C17) | cytosol | 2.7.1.107 | B957_RS15780 | -
glycerol-3-phosphate cytidylyltransferase | CTP + Glycerol 3-phosphate + H+ -> CDPglycerol + Diphosphate | cytosol | 2.7.7.39 | B957_RS10610 | -
Glycerol-3-Phosphate Dehydrogenase (NAD) | Glycerol 3-phosphate + NAD+ <-> Dihydroxyacetone phosphate + H+ + NADH | cytosol | 1.1.1.94 | B957_RS15045 | -
Alkaline Phosphatase | Dihydroxyacetone phosphate + H2O -> glycerone + phosphate | cytosol | 3.1.3.1 | B957_RS06470 | -
glycerol-3-phosphate dehydrogenase (NADP) | Glycerol 3-phosphate + NADP+ -> Dihydroxyacetone phosphate + H+ + NADPH | cytosol | 1.1.1.94 | B957_RS15045 | -
glycerol-3-phosphate dehydrogenase (ubiquinone-8) | Glycerol 3-phosphate + Ubiquinone-8 -> Dihydroxyacetone phosphate + Ubiquinol-8 | cytosol | 1.1.99.5 | B957_RS14200 | -
glycerol-3-phosphate dehydrogenase (menaquinone-8) | Glycerol 3-phosphate + Menaquinone 8 -> Dihydroxyacetone phosphate + Menaquinol 8 | cytosol | 1.1.99.5 | B957_RS14200 | -
glycerol-3-phosphate dehydrogenase (demethylmenaquinone-8) | 2-Demethylmenaquinone 8 + Glycerol 3-phosphate -> 2-Demethylmenaquinol 8 + Dihydroxyacetone phosphate | cytosol | 1.1.99.5 | B957_RS14200 | -
glycerol 3 phosphate dehydrogenase FAD irreversible | FAD + Glycerol 3-phosphate -> Dihydroxyacetone phosphate + FADH2 | cytosol | - | B957_RS14200 | -
Phosphatidylserine syntase (n-C18:0) | CDP-1,2-dioctadecanoylglycerol + L-serine -> CMP + H+ + phosphatidylserine (dioctadecanoyl, n-C18:0) | cytosol | 2.7.8.8 | - | -
Phosphatidylserine decarboxylase (n-C18:0) | H+ + phosphatidylserine (dioctadecanoyl, n-C18:0) -> CO2 + phosphatidylethanolamine (dioctadecanoyl, n-C18:0) | cytosol | 4.1.1.65 | - | -
anteisopentadecanoyl-UDP-glucosyltransferase (monoglucosyl) | 1,2-Dianteisopentadecanoyl-sn-glycerol + UDPglucose <-> H+ + Monoglucosyl-1,2 dianteisopentadecanoylglycerol + UDP | cytosol | - | B957_RS12375 | -
anteisopentadecanoyl-UDP-glucosyltransferase (diglucosyl) | Monoglucosyl-1,2 dianteisopentadecanoylglycerol + UDPglucose <-> Diglucosyl-1,2 dianteisopentadecanoylglycerol + H+ + UDP | cytosol | - | B957_RS12375 | -
6-carboxyhexanoate-CoA ligase | ATP + CoA + Pimelate -> AMP + Pimeloyl-CoA + Diphosphate | cytosol | 6.2.1.14 | - | -
diacylglycerol kinase (n-C12:0) | 1,2-Diacyl-sn-glycerol (didodecanoyl, n-C12:0) + ATP -> ADP + H+ + 1,2-didodecanoyl-sn-glycerol 3-phosphate | cytosol | 2.7.1.107 | B957_RS15780 | -
diacylglycerol kinase (n-C14:0) | 1,2-Diacyl-sn-glycerol (ditetradecanoyl, n-C14:0) + ATP -> ADP + H+ + 1,2-ditetradecanoyl-sn-glycerol 3-phosphate | cytosol | 2.7.1.107 | B957_RS15780 | -
diacylglycerol kinase (n-C14:1) | 1,2-Diacyl-sn-glycerol (ditetradec-7-enoyl, n-C14:1) + ATP -> ADP + H+ + 1,2-ditetradec-7-enoyl-sn-glycerol 3-phosphate | cytosol | 2.7.1.107 | B957_RS15780 | -
diacylglycerol kinase (n-C16:0) | 1,2-Diacyl-sn-glycerol (dihexadecanoyl, n-C16:0) + ATP -> ADP + H+ + 1,2-dihexadecanoyl-sn-glycerol 3-phosphate | cytosol | 2.7.1.107 | B957_RS15780 | -
diacylglycerol kinase (n-C16:1) | 1,2-Diacyl-sn-glycerol (dihexadec-9-enoyl, n-C16:1) + ATP -> ADP + H+ + 1,2-dihexadec-9-enoyl-sn-glycerol 3-phosphate | cytosol | 2.7.1.107 | B957_RS15780 | -
diacylglycerol kinase (n-C18:1) | 1,2-Diacyl-sn-glycerol (dioctadec-11-enoyl, n-C18:1) + ATP -> ADP + H+ + 1,2-dioctadec-11-enoyl-sn-glycerol 3-phosphate | cytosol | 2.7.1.107 | B957_RS15780 | -
Glycerophosphodiester Phosphodiesterase (Glycerophosphocholine) | sn-Glycero-3-phosphocholine + H2O -> Choline + Glycerol 3-phosphate + H+ | cytosol | 3.1.4.2, 3.1.4.46 | (B957_RS12875 or B957_RS07040) or (B957_RS16480 or B957_RS12095 or B957_RS07945) | -
anteisopentadecanoyl-Diacylglycerol kinase | 1,2-Dianteisopentadecanoyl-sn-glycerol + ATP -> ADP + H+ + 1,2-dianteisopentadecanoyl-sn-glycerol 3-phosphate (12-methyl-tetradecanoyl, anteiso-C15) | cytosol | 2.7.1.107 | B957_RS15780 | -
isohexadecanoyl-Diacylglycerol kinase | 1,2-Diisohexadecanoyl-sn-glycerol + ATP -> ADP + H+ + 1,2-diisohexadecanoyl-sn-glycerol 3-phosphate (14-methyl-pentadecanoyl, iso-C16) | cytosol | 2.7.1.107 | B957_RS15780 | -
isopentadecanoyl-Diacylglycerol kinase | 1,2-Diisopentadecanoyl-sn-glycerol + ATP -> ADP + H+ + 1,2-diisopentadecanoyl-sn-glycerol 3-phosphate (13-methyl-tetradecanoyl, iso-C15) | cytosol | 2.7.1.107 | B957_RS15780 | -
isotetradecanoyl-Diacylglycerol kinase | 1,2-Diisotetradecanoyl-sn-glycerol + ATP -> ADP + H+ + 1,2-diisotetradecanoyl-sn-glycerol 3-phosphate (12-methyl-tridecanoyl, iso-C14) | cytosol | 2.7.1.107 | B957_RS15780 | -
Lysophospholipase L1 (2-acylglycerophosphoethanolamine, n-C12:0) | 1-Acyl-sn-glycero-3-phosphoethanolamine (n-C12:0) + H2O -> laurate + sn-Glycero-3-phosphoethanolamine + H+ | cytosol | 3.1.1.5 | B957_RS16690 or B957_RS14205 | -
Glycerophosphodiester phosphodiesterase (Glycerophosphoethanolamine) | sn-Glycero-3-phosphoethanolamine + H2O -> Ethanolamine + Glycerol 3-phosphate + H+ | cytosol | 3.1.4.46 | (B957_RS07040 or B957_RS12875) or (B957_RS12095 or B957_RS16480 or B957_RS07945) | -
Lysophospholipase L1 (2-acylglycerophosphoethanolamine, n-C14:0) | 1-Acyl-sn-glycero-3-phosphoethanolamine (n-C14:0) + H2O -> sn-Glycero-3-phosphoethanolamine + H+ + tetradecanoate (n-C14:0) | cytosol | 3.1.1.5 | B957_RS14205 or B957_RS16690 | -
Lysophospholipase L1 (2-acylglycerophosphoethanolamine, n-C14:1) | 1-Acyl-sn-glycero-3-phosphoethanolamine (n-C14:1) + H2O -> sn-Glycero-3-phosphoethanolamine + H+ + tetradecenoate (n-C14:1) | cytosol | 3.1.1.5 | B957_RS14205 or B957_RS16690 | -
Lysophospholipase L1 (2-acylglycerophosphoethanolamine, n-C16:0) | 1-Acyl-sn-glycero-3-phosphoethanolamine (n-C16:0) + H2O -> sn-Glycero-3-phosphoethanolamine + H+ + Hexadecanoate (n-C16:0) | cytosol | 3.1.1.5 | B957_RS16690 or B957_RS14205 | -
Lysophospholipase L1 (2-acylglycerophosphoethanolamine, n-C16:1) | 1-Acyl-sn-glycero-3-phosphoethanolamine (n-C16:1) + H2O -> sn-Glycero-3-phosphoethanolamine + H+ + Hexadecenoate (n-C16:1) | cytosol | 3.1.1.5 | B957_RS14205 or B957_RS16690 | -
Lysophospholipase L1 (2-acylglycerophosphoethanolamine, n-C18:0) | 1-Acyl-sn-glycero-3-phosphoethanolamine (n-C18:0) + H2O -> sn-Glycero-3-phosphoethanolamine + H+ + octadecanoate (n-C18:0) | cytosol | 3.1.1.5 | B957_RS14205 or B957_RS16690 | -
Lysophospholipase L1 (2-acylglycerophosphoethanolamine, n-C18:1) | 1-Acyl-sn-glycero-3-phosphoethanolamine (n-C18:1) + H2O -> sn-Glycero-3-phosphoethanolamine + H+ + octadecenoate (n-C18:1) | cytosol | 3.1.1.5 | B957_RS16690 or B957_RS14205 | -
Lysophospholipase L1 (2-acylglycerophosphoglycerol, n-C12:0) | 1-Acyl-sn-glycero-3-phosphoglycerol (n-C12:0) + H2O -> laurate + Glycerophosphoglycerol + H+ | cytosol | 3.1.1.5 | B957_RS14205 or B957_RS16690 | -
Glycerophosphodiester phosphodiesterase (Glycerophosphoglycerol) | Glycerophosphoglycerol + H2O -> Glycerol 3-phosphate + Glycerol + H+ | cytosol | 3.1.4.46 | (B957_RS12875 or B957_RS07040) or (B957_RS07945 or B957_RS12095 or B957_RS16480) | -
Lysophospholipase L1 (2-acylglycerophosphoglycerol, n-C14:0) | 1-Acyl-sn-glycero-3-phosphoglycerol (n-C14:0) + H2O -> Glycerophosphoglycerol + H+ + tetradecanoate (n-C14:0) | cytosol | 3.1.1.5 | B957_RS14205 or B957_RS16690 | -
Lysophospholipase L1 (2-acylglycerophosphoglycerol, n-C14:1) | 1-Acyl-sn-glycero-3-phosphoglycerol (n-C14:1) + H2O -> Glycerophosphoglycerol + H+ + tetradecenoate (n-C14:1) | cytosol | 3.1.1.5 | B957_RS16690 or B957_RS14205 | -
Lysophospholipase L1 (2-acylglycerophosphoglycerol, n-C16:0) | 1-Acyl-sn-glycero-3-phosphoglycerol (n-C16:0) + H2O -> Glycerophosphoglycerol + H+ + Hexadecanoate (n-C16:0) | cytosol | 3.1.1.5 | B957_RS16690 or B957_RS14205 | -
Lysophospholipase L1 (2-acylglycerophosphoglycerol, n-C16:1) | 1-Acyl-sn-glycero-3-phosphoglycerol (n-C16:1) + H2O -> Glycerophosphoglycerol + H+ + Hexadecenoate (n-C16:1) | cytosol | 3.1.1.5 | B957_RS16690 or B957_RS14205 | -
Lysophospholipase L1 (2-acylglycerophosphoglycerol, n-C18:0) | 1-Acyl-sn-glycero-3-phosphoglycerol (n-C18:0) + H2O -> Glycerophosphoglycerol + H+ + octadecanoate (n-C18:0) | cytosol | 3.1.1.5 | B957_RS16690 or B957_RS14205 | -
Lysophospholipase L1 (2-acylglycerophosphoglycerol, n-C18:1) | 1-Acyl-sn-glycero-3-phosphoglycerol (n-C18:1) + H2O -> Glycerophosphoglycerol + H+ + octadecenoate (n-C18:1) | cytosol | 3.1.1.5 | B957_RS14205 or B957_RS16690 | -
Lysophospholipase L2 (2-acylglycerophosphotidate, n-C12:0) | 2-dodecanoyl-sn-glycerol 3-phosphate + H2O -> laurate + Glycerol 3-phosphate + 2 H+ | cytosol | 3.1.1.5 | B957_RS14205 or B957_RS16690 | -
Lysophospholipase L2 (2-acylglycerophosphotidate, n-C14:0) | 2-tetradecanoyl-sn-glycerol 3-phosphate + H2O -> Glycerol 3-phosphate + 2 H+ + tetradecanoate (n-C14:0) | cytosol | 3.1.1.5 | B957_RS16690 or B957_RS14205 | -
Lysophospholipase L2 (2-acylglycerophosphotidate, n-C14:1) | 2-tetradec-7-enoyl-sn-glycerol 3-phosphate + H2O -> Glycerol 3-phosphate + 2 H+ + tetradecenoate (n-C14:1) | cytosol | 3.1.1.5 | B957_RS14205 or B957_RS16690 | -
Lysophospholipase L2 (2-acylglycerophosphotidate, n-C16:0) | 2-hexadecanoyl-sn-glycerol 3-phosphate + H2O -> Glycerol 3-phosphate + 2 H+ + Hexadecanoate (n-C16:0) | cytosol | 3.1.1.5 | B957_RS14205 or B957_RS16690 | -
Lysophospholipase L2 (2-acylglycerophosphotidate, n-C16:1) | 2-hexadec-9-enoyl-sn-glycerol 3-phosphate + H2O -> Glycerol 3-phosphate + 2 H+ + Hexadecenoate (n-C16:1) | cytosol | 3.1.1.5 | B957_RS16690 or B957_RS14205 | -
Lysophospholipase L2 (2-acylglycerophosphotidate, n-C18:0) | 2-octadecanoyl-sn-glycerol 3-phosphate + H2O -> Glycerol 3-phosphate + 2 H+ + octadecanoate (n-C18:0) | cytosol | 3.1.1.5 | B957_RS14205 or B957_RS16690 | -
Lysophospholipase L2 (2-acylglycerophosphotidate, n-C18:1) | 2-octadec-11-enoyl-sn-glycerol 3-phosphate + H2O -> Glycerol 3-phosphate + 2 H+ + octadecenoate (n-C18:1) | cytosol | 3.1.1.5 | B957_RS16690 or B957_RS14205 | -
Lysophospholipase L2 (2-acylglycerophosphoethanolamine, n-C12:0) | 2-Acyl-sn-glycero-3-phosphoethanolamine (n-C12:0) + H2O -> laurate + sn-Glycero-3-phosphoethanolamine + H+ | cytosol | 3.1.1.5 | B957_RS16690 or B957_RS14205 | -
Lysophospholipase L2 (2-acylglycerophosphoethanolamine, n-C14:0) | 2-Acyl-sn-glycero-3-phosphoethanolamine (n-C14:0) + H2O -> sn-Glycero-3-phosphoethanolamine + H+ + tetradecanoate (n-C14:0) | cytosol | 3.1.1.5 | B957_RS14205 or B957_RS16690 | -
Lysophospholipase L2 (2-acylglycerophosphoethanolamine, n-C14:1) | 2-Acyl-sn-glycero-3-phosphoethanolamine (n-C14:1) + H2O -> sn-Glycero-3-phosphoethanolamine + H+ + tetradecenoate (n-C14:1) | cytosol | 3.1.1.5 | B957_RS14205 or B957_RS16690 | -
Lysophospholipase L2 (2-acylglycerophosphoethanolamine, n-C16:0) | 2-Acyl-sn-glycero-3-phosphoethanolamine (n-C16:0) + H2O -> sn-Glycero-3-phosphoethanolamine + H+ + Hexadecanoate (n-C16:0) | cytosol | 3.1.1.5 | B957_RS14205 or B957_RS16690 | -
Lysophospholipase L2 (2-acylglycerophosphoethanolamine, n-C16:1) | 2-Acyl-sn-glycero-3-phosphoethanolamine (n-C16:1) + H2O -> sn-Glycero-3-phosphoethanolamine + H+ + Hexadecenoate (n-C16:1) | cytosol | 3.1.1.5 | B957_RS16690 or B957_RS14205 | -
Lysophospholipase L2 (2-acylglycerophosphoethanolamine, n-C18:0) | 2-Acyl-sn-glycero-3-phosphoethanolamine (n-C18:0) + H2O -> sn-Glycero-3-phosphoethanolamine + H+ + octadecanoate (n-C18:0) | cytosol | 3.1.1.5 | B957_RS16690 or B957_RS14205 | -
Lysophospholipase L2 (2-acylglycerophosphoethanolamine, n-C18:1) | 2-Acyl-sn-glycero-3-phosphoethanolamine (n-C18:1) + H2O -> sn-Glycero-3-phosphoethanolamine + H+ + octadecenoate (n-C18:1) | cytosol | 3.1.1.5 | B957_RS16690 or B957_RS14205 | -
Lysophospholipase L2 (2-acylglycerophosphoglycerol, n-C12:0) | 2-Acyl-sn-glycero-3-phosphoglycerol (n-C12:0) + H2O -> laurate + Glycerophosphoglycerol + H+ | cytosol | 3.1.1.5 | B957_RS16690 or B957_RS14205 | -
Lysophospholipase L2 (2-acylglycerophosphoglycerol, n-C14:0) | 2-Acyl-sn-glycero-3-phosphoglycerol (n-C14:0) + H2O -> Glycerophosphoglycerol + H+ + tetradecanoate (n-C14:0) | cytosol | 3.1.1.5 | B957_RS16690 or B957_RS14205 | -
Lysophospholipase L2 (2-acylglycerophosphoglycerol, n-C14:1) | 2-Acyl-sn-glycero-3-phosphoglycerol (n-C14:1) + H2O -> Glycerophosphoglycerol + H+ + tetradecenoate (n-C14:1) | cytosol | 3.1.1.5 | B957_RS14205 or B957_RS16690 | -
Lysophospholipase L2 (2-acylglycerophosphoglycerol, n-C16:0) | 2-Acyl-sn-glycero-3-phosphoglycerol (n-C16:0) + H2O -> Glycerophosphoglycerol + H+ + Hexadecanoate (n-C16:0) | cytosol | 3.1.1.5 | B957_RS14205 or B957_RS16690 | -
Lysophospholipase L2 (2-acylglycerophosphoglycerol, n-C16:1) | 2-Acyl-sn-glycero-3-phosphoglycerol (n-C16:1) + H2O -> Glycerophosphoglycerol + H+ + Hexadecenoate (n-C16:1) | cytosol | 3.1.1.5 | B957_RS16690 or B957_RS14205 | -
Lysophospholipase L2 (2-acylglycerophosphoglycerol, n-C18:0) | 2-Acyl-sn-glycero-3-phosphoglycerol (n-C18:0) + H2O -> Glycerophosphoglycerol + H+ + octadecanoate (n-C18:0) | cytosol | 3.1.1.5 | B957_RS16690 or B957_RS14205 | -
Lysophospholipase L2 (2-acylglycerophosphoglycerol, n-C18:1) | 2-Acyl-sn-glycero-3-phosphoglycerol (n-C18:1) + H2O -> Glycerophosphoglycerol + H+ + octadecenoate (n-C18:1) | cytosol | 3.1.1.5 | B957_RS14205 or B957_RS16690 | -

Subsystem: Glycerophospholipid metabolism